iTO977_v1.01_cobra (biosustain/cameo): Transport (part 1 of 2)
Organism: Saccharomyces cerevisiae S288C
273 reactions and 153 genes.
The model file names no subsystems; reactions are grouped by the subsystem or pathway that their identifiers have in BiGG, VMH, KEGG or MetaCyc, so a group may be only a fragment of its pathway.

1. Acetate transporter (ADY2)
   H(+) [extracellular] + acetate_C2H4O2 [extracellular] ⇌ acetate_C2H4O2 [cytoplasm]
   Genes: ADY2 [YCR010C] or BPH1 [YCR032W]

2. Transport of acetate, mitochondrial (U122_)
   acetate_C2H4O2 [mitochondrion] ⇌ acetate_C2H4O2 [cytoplasm]

3. General amino acid permease AGP1 (AGP1_1)
   L-glutamate_C5H9NO4 [extracellular] ⇌ L-glutamate_C5H9NO4 [cytoplasm]
   Genes: AGP1 [YCL025C] or STL1 [YDR536W] or AGP3 [YFL055W] or GAP1 [YKR039W] or DIP5 [YPL265W]

4. Mitochondrial aspartate-glutamate transporter AGC1 (AGC1_1)
   L-glutamate_C5H9NO4 [cytoplasm] ⇌ H(+) [mitochondrion] + glutamate_C5H9NO4 [mitochondrion]
   Genes: AGC1 [YPR021C]

5. aspartate-glutamate peroxisomal shuttle (r240)
   L-glutamate_C5H9NO4 [peroxisome] + L-aspartate_C4H7NO4 [cytoplasm] ⇌ L-aspartate_C4H7NO4 [peroxisome] + L-glutamate_C5H9NO4 [cytoplasm]

6. Transport of glutamate, mitochondrial (U135_)
   hydroxide_H2O [mitochondrion] + L-glutamate_C5H9NO4 [cytoplasm] → glutamate_C5H9NO4 [mitochondrion]

7. General amino acid permease AGP1 (AGP1_10)
   H(+) [extracellular] + L-tyrosine_C9H11NO3 [extracellular] ⇌ L-tyrosine_C9H11NO3 [cytoplasm]
   Genes: BAP2 [YBR068C] or TAT1 [YBR069C] or AGP1 [YCL025C] or BAP3 [YDR046C] or GAP1 [YKR039W] or TAT2 [YOL020W]

8. Tyrosyl-tRNA synthetase, mitochondrial (MSY1)
   ATP_C10H16N5O13P3 [mitochondrion] + tRNA(Tyr) [mitochondrion] + L-tyrosine_C9H11NO3 [cytoplasm] → AMP_C10H14N5O7P [mitochondrion] + L-tyrosyl-tRNA(Tyr) [mitochondrion] + diphosphate_H4O7P2 [mitochondrion]
   Genes: MSY1 [YPL097W]

9. General amino acid permease AGP1 (AGP1_11)
   H(+) [extracellular] + L-valine_C5H11NO2 [extracellular] ⇌ L-valine_C5H11NO2 [cytoplasm]
   Genes: BAP2 [YBR068C] or TAT1 [YBR069C] or AGP1 [YCL025C] or BAP3 [YDR046C] or GAP1 [YKR039W]

10. General amino acid permease AGP1 (AGP1_12)
   H(+) [extracellular] + L-serine_C3H7NO3 [extracellular] ⇌ L-serine_C3H7NO3 [cytoplasm]
   Genes: AGP1 [YCL025C] or GNP1 [YDR508C] or AGP3 [YFL055W] or GAP1 [YKR039W] or DIP5 [YPL265W]

11. Transport of L-serine, mitochondrial (U116_)
   L-serine_C3H7NO3 [mitochondrion] ⇌ L-serine_C3H7NO3 [cytoplasm]

12. General amino acid permease AGP1 (AGP1_13)
   H(+) [extracellular] + L-threonine_C4H9NO3 [extracellular] ⇌ L-threonine_C4H9NO3 [cytoplasm]
   Genes: TAT1 [YBR069C] or AGP1 [YCL025C] or GNP1 [YDR508C] or GAP1 [YKR039W]

13. Transport of L-threonine, mitochondrial (U128_)
   L-threonine_C4H9NO3 [mitochondrion] ⇌ L-threonine_C4H9NO3 [cytoplasm]

14. General amino acid permease AGP1 (AGP1_2)
   H(+) [extracellular] + L-alanine_C3H7NO2 [extracellular] ⇌ L-alanine_C3H7NO2 [cytoplasm]
   Genes: AGP1 [YCL025C] or GAP1 [YKR039W] or TAT2 [YOL020W] or PUT4 [YOR348C] or DIP5 [YPL265W]

15. General amino acid permease AGP1 (AGP1_3)
   H(+) [extracellular] + L-asparagine_C4H8N2O3 [extracellular] ⇌ L-asparagine_C4H8N2O3 [cytoplasm]
   Genes: AGP1 [YCL025C] or GNP1 [YDR508C] or GAP1 [YKR039W] or DIP5 [YPL265W]

16. Asparaginyl-tRNA synthetase, mitochondrial (YCR024C)
   ATP_C10H16N5O13P3 [mitochondrion] + tRNA(Asn) [mitochondrion] + L-asparagine_C4H8N2O3 [cytoplasm] → AMP_C10H14N5O7P [mitochondrion] + L-asparaginyl-tRNA(Asn) [mitochondrion] + diphosphate_H4O7P2 [mitochondrion]
   Genes: SLM5 [YCR024C]

17. General amino acid permease AGP1 (AGP1_4)
   H(+) [extracellular] + L-glutamine_C5H10N2O3 [extracellular] ⇌ L-glutamine_C5H10N2O3 [cytoplasm]
   Genes: AGP1 [YCL025C] or GNP1 [YDR508C] or GAP1 [YKR039W] or DIP5 [YPL265W]

18. General amino acid permease AGP1 (AGP1_5)
   H(+) [extracellular] + L-histidine_C6H9N3O2 [extracellular] ⇌ L-histidine_C6H9N3O2 [cytoplasm]
   Genes: TAT1 [YBR069C] or AGP1 [YCL025C] or HIP1 [YGR191W] or GAP1 [YKR039W]

19. General amino acid permease AGP1 (AGP1_6)
   H(+) [extracellular] + L-isoleucine_C6H13NO2 [extracellular] ⇌ L-isoleucine_C6H13NO2 [cytoplasm]
   Genes: BAP2 [YBR068C] or TAT1 [YBR069C] or AGP1 [YCL025C] or BAP3 [YDR046C] or GAP1 [YKR039W]

20. Isoleucyl-tRNA synthetase, mitochondrial (ISM1)
   ATP_C10H16N5O13P3 [mitochondrion] + tRNA(Ile) [mitochondrion] + L-isoleucine_C6H13NO2 [cytoplasm] → AMP_C10H14N5O7P [mitochondrion] + L-isoleucyl-tRNA(Ile) [mitochondrion] + diphosphate_H4O7P2 [mitochondrion]
   Genes: ISM1 [YPL040C]

21. General amino acid permease AGP1 (AGP1_7)
   H(+) [extracellular] + L-leucine_C6H13NO2 [extracellular] ⇌ L-leucine_C6H13NO2 [cytoplasm]
   Genes: BAP2 [YBR068C] or TAT1 [YBR069C] or AGP1 [YCL025C] or BAP3 [YDR046C] or GNP1 [YDR508C] or GAP1 [YKR039W]

22. Leucyl-tRNA synthetase, mitochondrial (NAM2)
   ATP_C10H16N5O13P3 [mitochondrion] + tRNA(Leu) [mitochondrion] + L-leucine_C6H13NO2 [cytoplasm] → AMP_C10H14N5O7P [mitochondrion] + L-leucyl-tRNA(Leu) [mitochondrion] + diphosphate_H4O7P2 [cytoplasm]
   Genes: NAM2 [YLR382C]

23. General amino acid permease AGP1 (AGP1_8)
   H(+) [extracellular] + L-methionine_C5H11NO2S [extracellular] ⇌ L-methionine_C5H11NO2S [cytoplasm]
   Genes: BAP2 [YBR068C] or AGP1 [YCL025C] or BAP3 [YDR046C] or GNP1 [YDR508C] or MUP1 [YGR055W] or MUP3 [YHL036W] or GAP1 [YKR039W]

24. Methionyl-tRNA synthetase, mitochondrial (MSM1)
   ATP_C10H16N5O13P3 [mitochondrion] + tRNA(Met) [mitochondrion] + L-methionine_C5H11NO2S [cytoplasm] → AMP_C10H14N5O7P [mitochondrion] + L-methionyl-tRNA(Met) [mitochondrion] + diphosphate_H4O7P2 [cytoplasm]
   Genes: MSM1 [YGR171C]

25. General amino acid permease AGP1 (AGP1_9)
   H(+) [extracellular] + L-phenylalanine_C9H11NO2 [extracellular] ⇌ L-phenylalanine_C9H11NO2 [cytoplasm]
   Genes: BAP2 [YBR068C] or AGP1 [YCL025C] or BAP3 [YDR046C] or GAP1 [YKR039W] or TAT2 [YOL020W]

26. Phenylalanyl-tRNA synthetase beta chain (FRS1)
   ATP_C10H16N5O13P3 [mitochondrion] + L-phenylalanine_C9H11NO2 [cytoplasm] + tRNA(Phe) [cytoplasm] → AMP_C10H14N5O7P [cytoplasm] + L-phenylalanyl-tRNA(Phe) [cytoplasm] + diphosphate_H4O7P2 [cytoplasm]
   Genes: FRS1 [YLR060W]

27. Phenylalanyl-tRNA synthetase, mitochondrial (MSF1)
   ATP_C10H16N5O13P3 [mitochondrion] + tRNA(Phe) [mitochondrion] + L-phenylalanine_C9H11NO2 [cytoplasm] → AMP_C10H14N5O7P [mitochondrion] + L-phenylalanyl-tRNA(Phe) [mitochondrion] + diphosphate_H4O7P2 [mitochondrion]
   Genes: MSF1 [YPR047W]

28. General amino acid permease AGP2 (AGP2)
   carnitinium_C7H15NO3 [extracellular] ⇌ carnitinium_C7H15NO3 [cytoplasm]
   Genes: AGP2 [YBR132C]

29. General amino acid permease AGP3 (AGP3_2)
   H(+) [extracellular] + L-aspartate_C4H7NO4 [extracellular] ⇌ L-aspartate_C4H7NO4 [cytoplasm]
   Genes: AGP3 [YFL055W] or GAP1 [YKR039W] or DIP5 [YPL265W]

30. Mitochondrial aspartate-glutamate transporter AGC1 (AGC1_2)
   L-aspartate_C4H7NO4 [cytoplasm] ⇌ H(+) [mitochondrion] + L-aspartate_C4H7NO4 [mitochondrion]
   Genes: AGC1 [YPR021C]

31. Aspartate oxidase (U99_)
   FAD_C27H33N9O15P2 [mitochondrion] + L-aspartate_C4H7NO4 [cytoplasm] → FADH2_C27H35N9O15P2 [mitochondrion] + iminoaspartate_C4H5NO4 [cytoplasm]

32. Fumarate reductase (YEL047C)
   FADH2_C27H35N9O15P2 [mitochondrion] + fumarate_C4H4O4 [cytoplasm] → FAD_C27H33N9O15P2 [mitochondrion] + succinate_C4H6O4 [cytoplasm]
   Genes: FRD1 [YEL047C]

33. Glycerol-3-phosphate dehydrogenase, mitochondrial (GUT2)
   FAD_C27H33N9O15P2 [mitochondrion] + sn-glycerol 3-phosphate_C3H9O6P [cytoplasm] → FADH2_C27H35N9O15P2 [mitochondrion] + glycerone phosphate_C3H7O6P [cytoplasm]
   Genes: GUT2 [YIL155C]

34. Mitochondrial dicarboxylate transporter (DIC1_1)
   succinate_C4H6O4 [mitochondrion] + malate_C4H6O5 [cytoplasm] ⇌ malate_C4H6O5 [mitochondrion] + succinate_C4H6O4 [cytoplasm]
   Genes: DIC1 [YLR348C]

35. Tricarboxylate transport protein (CTP1_1)
   malate_C4H6O5 [mitochondrion] + citrate_C6H8O7 [cytoplasm] ⇌ citrate_C6H8O7 [mitochondrion] + malate_C4H6O5 [cytoplasm]
   Genes: CTP1 [YBR291C]

36. Tricarboxylate transport protein (CTP1_2)
   phosphoenolpyruvate_C3H5O6P [mitochondrion] + citrate_C6H8O7 [cytoplasm] ⇌ citrate_C6H8O7 [mitochondrion] + phosphoenolpyruvate_C3H5O6P [cytoplasm]
   Genes: CTP1 [YBR291C]

37. Tricarboxylate transport protein (CTP1_3)
   isocitrate_C6H8O7 [mitochondrion] + citrate_C6H8O7 [cytoplasm] ⇌ citrate_C6H8O7 [mitochondrion] + isocitrate_C6H8O7 [cytoplasm]
   Genes: CTP1 [YBR291C]

38. AKG transporter, mitochonrial (r_1112)
   citrate_C6H8O7 [mitochondrion] + 2-oxoglutarate_C5H6O5 [cytoplasm] ⇌ 2-oxoglutarate_C5H6O5 [mitochondrion] + citrate_C6H8O7 [cytoplasm]
   Genes: YHM2 [YMR241W]

39. Mitochondrial 2-oxodicarboxylate carrier 1 (ODC1)
   2-oxoglutarate_C5H6O5 [mitochondrion] + oxaloglutarate_C7H8O7 [cytoplasm] ⇌ oxaloglutarate_C7H8O7 [mitochondrion] + 2-oxoglutarate_C5H6O5 [cytoplasm]
   Genes: YMC2 [YBR104W] or ODC2 [YOR222W] or ODC1 [YPL134C] or YMC1 [YPR058W]

40. AKG transporter, peroxisome (r159)
   2-oxoglutarate_C5H6O5 [cytoplasm] ⇌ 2-oxoglutarate_C5H6O5 [peroxisome]

41. a-ketoglutarate/malate translocator, extracellular (U155_)
   2-oxoglutarate_C5H6O5 [cytoplasm] + malate_C4H6O5 [extracellular] ⇌ malate_C4H6O5 [cytoplasm] + 2-oxoglutarate_C5H6O5 [extracellular]

42. Mitochondrial dicarboxylate transporter (DIC1_2)
   phosphate_H3O4P [mitochondrion] + malate_C4H6O5 [cytoplasm] ⇌ malate_C4H6O5 [mitochondrion] + phosphate_H3O4P [cytoplasm]
   Genes: DIC1 [YLR348C]

43. ADP,ATP carrier protein 1 (AAC1)
   ATP_C10H16N5O13P3 [mitochondrion] + ADP_C10H15N5O10P2 [cytoplasm] + phosphate_H3O4P [cytoplasm] → ADP_C10H15N5O10P2 [mitochondrion] + H(+) [mitochondrion] + phosphate_H3O4P [mitochondrion] + ATP_C10H16N5O13P3 [cytoplasm]
   Genes: PET9 [YBL030C] or AAC3 [YBR085W] or AAC1 [YMR056C]

44. Acetyl-CoA carboxylase, mitochondrial (HFA1)
   ATP_C10H16N5O13P3 [mitochondrion] + acetyl-CoA_C23H38N7O17P3S [mitochondrion] + CO2_CO2 [cytoplasm] ⇌ ADP_C10H15N5O10P2 [mitochondrion] + malonyl-CoA_C24H38N7O19P3S [mitochondrion] + phosphate_H3O4P [mitochondrion]
   Genes: HFA1 [YMR207C]

45. Mitochondrial dicarboxylate transporter (DIC1_3)
   phosphate_H3O4P [mitochondrion] + succinate_C4H6O4 [cytoplasm] ⇌ succinate_C4H6O4 [mitochondrion] + phosphate_H3O4P [cytoplasm]
   Genes: DIC1 [YLR348C]

46. Mitochondrial phosphate carrier protein (MIR1)
   phosphate_H3O4P [cytoplasm] ⇌ H(+) [mitochondrion] + phosphate_H3O4P [mitochondrion]
   Genes: MIR1 [YJR077C]

47. Transport of malonate, mitochondrial (U130_)
   phosphate_H3O4P [mitochondrion] + malonate_C3H4O4 [cytoplasm] ⇌ malonate_C3H4O4 [mitochondrion] + phosphate_H3O4P [cytoplasm]

48. Inorganic phosphate transporter (PHO84)
   phosphate_H3O4P [extracellular] + H(+) [extracellular] ⇌ phosphate_H3O4P [cytoplasm]
   Genes: PHO90 [YJL198W] or PHO84 [YML123C] or PHO91 [YNR013C]

49. Mitochondrial phosphate carrier protein 2 (YER053C)
   hydroxide_H2O [mitochondrion] + phosphate_H3O4P [cytoplasm] ⇌ phosphate_H3O4P [mitochondrion]
   Genes: PIC2 [YER053C]

50. Plasma membrane ATPase 1 (PMA1)
   ATP_C10H16N5O13P3 [cytoplasm] → ADP_C10H15N5O10P2 [cytoplasm] + phosphate_H3O4P [cytoplasm] + H(+) [extracellular]
   Genes: PMP1 [YCR024C-A] or PMP2 [YEL017C-A] or PMA1 [YGL008C] or PMA2 [YPL036W]

51. AMP/ATP transporter, peroxisomal (r254)
   AMP_C10H14N5O7P [peroxisome] + ATP_C10H16N5O13P3 [cytoplasm] → ATP_C10H16N5O13P3 [peroxisome] + AMP_C10H14N5O7P [cytoplasm]
   Genes: ANT1 [YPR128C]

52. fatty acid peroxisomal transport via ABC system (r473)
   ATP_C10H16N5O13P3 [peroxisome] + trans-2-C14-CoA [cytoplasm] → ADP_C10H15N5O10P2 [peroxisome] + trans-2-C14-CoA [peroxisome] + H(+) [peroxisome] + phosphate_H3O4P [peroxisome]
   Genes: PXA2 [YKL188C] and PXA1 [YPL147W]

53. ADP/ATP transporter, peroxisomal (r266)
   ADP_C10H15N5O10P2 [peroxisome] + ATP_C10H16N5O13P3 [cytoplasm] → ATP_C10H16N5O13P3 [peroxisome] + ADP_C10H15N5O10P2 [cytoplasm]
   Genes: ANT1 [YPR128C]

54. fatty acyl-CoA peroxisomal transport via ABC system (r481)
   ADP_C10H15N5O10P2 [peroxisome] + palmitoyl-CoA_C37H66N7O17P3S [peroxisome] + H(+) [peroxisome] + phosphate_H3O4P [peroxisome] → ATP_C10H16N5O13P3 [peroxisome] + palmitoyl-CoA_C37H66N7O17P3S [cytoplasm]
   Genes: PXA2 [YKL188C] and PXA1 [YPL147W]

55. fatty acyl-CoA peroxisomal transport via ABC system (r485)
   ADP_C10H15N5O10P2 [peroxisome] + hexadecanoyl-9-ene-CoA [peroxisome] + H(+) [peroxisome] + phosphate_H3O4P [peroxisome] → ATP_C10H16N5O13P3 [peroxisome] + hexadecanoyl-9-ene-CoA [cytoplasm]
   Genes: PXA2 [YKL188C] and PXA1 [YPL147W]

56. fatty acyl-CoA transport via ABC system (r489)
   ADP_C10H15N5O10P2 [peroxisome] + stearic acid_C18H36O2 [peroxisome] + H(+) [peroxisome] + phosphate_H3O4P [peroxisome] → ATP_C10H16N5O13P3 [peroxisome] + stearic acid_C18H36O2 [cytoplasm]
   Genes: PXA2 [YKL188C] and PXA1 [YPL147W]

57. Tryptophanyl-tRNA synthetase, cytoplasmic (WRS1)
   L-tryptophan_C11H12N2O2 [mitochondrion] + ATP_C10H16N5O13P3 [cytoplasm] + tRNA(Trp) [cytoplasm] → AMP_C10H14N5O7P [cytoplasm] + L-tryptophanyl-tRNA(Trp) [cytoplasm] + diphosphate_H4O7P2 [cytoplasm]
   Genes: WRS1 [YOL097C]

58. Probable prolyl-tRNA synthetase, mitochondrial (YER087W)
   L-proline_C5H9NO2 [mitochondrion] + tRNA(Pro) [mitochondrion] + ATP_C10H16N5O13P3 [cytoplasm] → L-prolyl-tRNA(Pro) [mitochondrion] + AMP_C10H14N5O7P [cytoplasm] + diphosphate_H4O7P2 [cytoplasm]
   Genes: AIM10 [YER087W]

59. Maltose permease MAL31 (MAL31)
   H(+) [extracellular] + malate_C4H6O5 [extracellular] ⇌ malate_C4H6O5 [cytoplasm]
   Genes: MAL31 [YBR298C]

60. Transport of a-ketoglutarate, extracellular (U213_)
   2-oxoglutarate_C5H6O5 [extracellular] + H(+) [extracellular] ⇌ 2-oxoglutarate_C5H6O5 [cytoplasm]

61. citrate/malate antiport into peroxisome (r325)
   malate_C4H6O5 [peroxisome] + citrate_C6H8O7 [cytoplasm] → citrate_C6H8O7 [peroxisome] + malate_C4H6O5 [cytoplasm]

62. citrate/isocitrate antiport into peroxisome (r328)
   citrate_C6H8O7 [peroxisome] + isocitrate_C6H8O7 [cytoplasm] → isocitrate_C6H8O7 [peroxisome] + citrate_C6H8O7 [cytoplasm]

63. Transport of citrate, extracellular (U206_)
   H(+) [extracellular] + citrate_C6H8O7 [extracellular] ⇌ citrate_C6H8O7 [cytoplasm]

64. Succinate/fumarate mitochondrial transporter (SFC1)
   fumarate_C4H4O4 [mitochondrion] + succinate_C4H6O4 [cytoplasm] → succinate_C4H6O4 [mitochondrion] + fumarate_C4H4O4 [cytoplasm]
   Genes: SFC1 [YJR095W]

65. Transport of dicarboxylates, extracellular (U207_)
   H(+) [extracellular] + fumarate_C4H4O4 [extracellular] ⇌ fumarate_C4H4O4 [cytoplasm]

66. Transport of succinate, extracellular (U205_)
   succinate_C4H6O4 [extracellular] + H(+) [extracellular] ⇌ succinate_C4H6O4 [cytoplasm]

67. Basic amino-acid permease (ALP1)
   H(+) [extracellular] + L-arginine_C6H14N4O2 [extracellular] ⇌ L-arginine_C6H14N4O2 [cytoplasm]
   Genes: CAN1 [YEL063C] or GAP1 [YKR039W] or ALP1 [YNL270C]

68. ATP-dependent permease AUS1 (AUS1_1)
   ergosterol_C28H44O [extracellular] ⇌ ergosterol_C28H44O [cytoplasm]
   Genes: PDR11 [YIL013C] or AUS1 [YOR011W]

69. ATP-dependent permease AUS1 (AUS1_2)
   zymosterol_C27H44O [extracellular] ⇌ zymosterol_C27H44O [cytoplasm]
   Genes: PDR11 [YIL013C] or AUS1 [YOR011W]

70. ATP-dependent permease AUS1 (AUS1_3)
   lanosterol_C30H50O [extracellular] ⇌ lanosterol_C30H50O [cytoplasm]
   Genes: PDR11 [YIL013C] or AUS1 [YOR011W]

71. ATP-dependent permease AUS1 (AUS1_4)
   4,4-dimethylzymosterol_C29H48O [extracellular] ⇌ 4,4-dimethylzymosterol_C29H48O [cytoplasm]
   Genes: AUS1 [YOR011W]

72. ATP-dependent permease AUS1 (AUS1_5)
   fecosterol_C28H46O [extracellular] ⇌ fecosterol_C28H46O [cytoplasm]
   Genes: PDR11 [YIL013C] or AUS1 [YOR011W]

73. ATP-dependent permease AUS1 (AUS1_6)
   episterol_C28H46O [extracellular] ⇌ episterol_C28H46O [cytoplasm]
   Genes: PDR11 [YIL013C] or AUS1 [YOR011W]

74. ATP-dependent permease AUS1 (AUS1_7)
   5alpha-ergosta-7,22-dien-3beta-ol_C28H46O [extracellular] ⇌ 5alpha-ergosta-7,22-dien-3beta-ol_C28H46O [cytoplasm]
   Genes: AUS1 [YOR011W]

75. ATP-dependent permease AUS1 (AUS1_8)
   ergosta-5,7,22,24(28)-tetraen-3beta-ol_C28H42O [extracellular] ⇌ ergosta-5,7,22,24(28)-tetraen-3beta-ol_C28H42O [cytoplasm]
   Genes: AUS1 [YOR011W]

76. Leu/Val/Ile amino-acid permease (BAP2_1)
   H(+) [extracellular] + L-cysteine_C3H7NO2S [extracellular] ⇌ L-cysteine_C3H7NO2S [cytoplasm]
   Genes: BAP2 [YBR068C] or TAT1 [YBR069C] or BAP3 [YDR046C] or GNP1 [YDR508C] or GAP1 [YKR039W] or TAT2 [YOL020W]

77. Leu/Val/Ile amino-acid permease (BAP2_6)
   H(+) [extracellular] + L-tryptophan_C11H12N2O2 [extracellular] ⇌ L-tryptophan_C11H12N2O2 [cytoplasm]
   Genes: BAP2 [YBR068C] or TAT1 [YBR069C] or BAP3 [YDR046C] or GAP1 [YKR039W] or TAT2 [YOL020W]

78. 7-keto 8-aminopelargonic acid transporter (BIO5)
   H(+) [extracellular] + biotin_C10H16N2O3S [extracellular] → biotin_C10H16N2O3S [cytoplasm]
   Genes: BIO5 [YNR056C]

79. H(+)/biotin symporter (VHT1)
   H(+) [extracellular] + biotin_C10H16N2O3S [extracellular] ⇌ biotin_C10H16N2O3S [cytoplasm]
   Genes: VHT1 [YGR065C]

80. (R,R)-butanediol transport (BTDtRR)
   (R,R)-2,3-Butanediol_C4H10O2 [cytoplasm] ⇌ (R,R)-2,3-Butanediol_C4H10O2 [extracellular]

81. Arginine permease (CAN1_2)
   H(+) [extracellular] + L-ornithine_C5H12N2O2 [extracellular] ⇌ L-ornithine_C5H12N2O2 [cytoplasm]
   Genes: CAN1 [YEL063C] or GAP1 [YKR039W]

82. Mitochondrial ornithine carrier protein (ORT1)
   H(+) [mitochondrion] + L-ornithine_C5H12N2O2 [cytoplasm] ⇌ L-ornithine_C5H12N2O2 [mitochondrion]
   Genes: ORT1 [YOR130C]

83. Allantoin permease (DAL4)
   allantoin_C4H6N4O3 [extracellular] → allantoin_C4H6N4O3 [cytoplasm]
   Genes: DAL4 [YIR028W]

84. Allantoate permease (DAL5)
   allantoate_C4H8N4O4 [extracellular] → allantoate_C4H8N4O4 [cytoplasm]
   Genes: DAL5 [YJR152W]

85. Dicarboxylic amino acid permease (DIP5_5)
   H(+) [extracellular] + glycine_C2H5NO2 [extracellular] ⇌ glycine_C2H5NO2 [cytoplasm]
   Genes: GAP1 [YKR039W] or TAT2 [YOL020W] or PUT4 [YOR348C] or DIP5 [YPL265W]

86. Transport of glycine, mitochondrial (U117_)
   glycine_C2H5NO2 [mitochondrion] ⇌ glycine_C2H5NO2 [cytoplasm]

87. N,N-bisformyl-dityrosine transport (extracellular) (DTR1)
   N,N-bisformyl-dityrosine_C20H20N2O8 [cytoplasm] → EN,N-bisformyl-dityrosine_C20H20N2O8 [extracellular]
   Genes: DTR1 [YBR180W]

88. Urea active transporter (DUR3)
   urea_CH4N2O [extracellular] + 2 H(+) [extracellular] ⇌ urea_CH4N2O [cytoplasm]
   Genes: DUR3 [YHL016C]

89. Enoyl-[acyl-carrier protein] reductase [NADPH, B-specific], mitochondrial (ETR1_1)
   NADPH_C21H30N7O17P3 [mitochondrion] + trans-but-2-enoyl-[acp] [mitochondrion] ⇌ NADP(+)_C21H28N7O17P3 [mitochondrion] + butyryl-[acp] [cytoplasm]
   Genes: ETR1 [YBR026C]

90. Acyl-[acyl-carrier-protein] transporter, mitochondrial (UAcyl_2_1)
   butyryl-[acp] [cytoplasm] ⇌ butyryl-[acp] [mitochondrion]

91. Purine-cytosine permease FCY2 (FCY2_1)
   H(+) [extracellular] + cytosine_C4H5N3O [extracellular] → cytosine_C4H5N3O [cytoplasm]
   Genes: FCY2 [YER056C] or FCY21 [YER060W] or FCY22 [YER060W-A] or TPN1 [YGL186C]

92. Purine-cytosine permease FCY2 (FCY2_2)
   H(+) [extracellular] + adenine_C5H5N5 [extracellular] → adenine_C5H5N5 [cytoplasm]
   Genes: FCY2 [YER056C] or FCY21 [YER060W] or FCY22 [YER060W-A] or TPN1 [YGL186C]

93. Transport of adenine, mitochondrial (U144_)
   adenine_C5H5N5 [cytoplasm] ⇌ adenine_C5H5N5 [mitochondrion]

94. Purine-cytosine permease FCY2 (FCY2_3)
   H(+) [extracellular] + guanine_C5H5N5O [extracellular] ⇌ guanine_C5H5N5O [cytoplasm]
   Genes: FCY2 [YER056C] or FCY21 [YER060W] or FCY22 [YER060W-A] or TPN1 [YGL186C]

95. Pantothenate transporter FEN2 (FEN2)
   (R)-pantothenate_C9H17NO5 [extracellular] + H(+) [extracellular] ⇌ (R)-pantothenate_C9H17NO5 [cytoplasm]
   Genes: FEN2 [YCR028C]

96. Mitochondrial FAD carrier protein FLX1 (FLX1)
   FMN_C17H21N4O9P [mitochondrion] + FAD_C27H33N9O15P2 [cytoplasm] → FAD_C27H33N9O15P2 [mitochondrion] + FMN_C17H21N4O9P [cytoplasm]
   Genes: FLX1 [YIL134W]

97. Glycerol uptake/efflux facilitator protein (FPS1)
   glycerol_C3H8O3 [extracellular] ⇌ glycerol_C3H8O3 [cytoplasm]
   Genes: FPS1 [YLL043W]

98. Uridine permease (FUI1_1)
   uridine_C9H12N2O6 [extracellular] + H(+) [extracellular] → uridine_C9H12N2O6 [cytoplasm]
   Genes: FUI1 [YBL042C]

99. Uracil permease (FUR4)
   uracil_C4H4N2O2 [extracellular] + H(+) [extracellular] → uracil_C4H4N2O2 [cytoplasm]
   Genes: FUR4 [YBR021W]

100. Galactose transporter (GAL2_1)
   alpha-D-glucose_C6H12O6 [extracellular] → alpha-D-glucose_C6H12O6 [cytoplasm]
   Genes: HXT15 [YDL245C] or HXT7 [YDR342C] or HXT6 [YDR343C] or HXT3 [YDR345C] or STL1 [YDR536W] or HXT13 [YEL069C] or HXT10 [YFL011W] or HXT4 [YHR092C] or HXT1 [YHR094C] or HXT5 [YHR096C] or HXT8 [YJL214W] or HXT9 [YJL219W] or HXT16 [YJR158W] or GAL2 [YLR081W] or HXT2 [YMR011W] or HXT17 [YNR072W] or HXT11 [YOL156W]

101. Galactose transporter (GAL2_2)
   D-galactose_C6H12O6 [extracellular] → D-galactose_C6H12O6 [cytoplasm]
   Genes: STL1 [YDR536W] or HXT10 [YFL011W] or HXT9 [YJL219W] or GAL2 [YLR081W] or HXT14 [YNL318C] or HXT11 [YOL156W]

102. General amino-acid permease GAP1 (GAP1_14)
   H(+) [extracellular] + L-proline_C5H9NO2 [extracellular] ⇌ L-proline_C5H9NO2 [cytoplasm]
   Genes: GAP1 [YKR039W] or PUT4 [YOR348C]

103. Transport of L-proline, mitochondrial (U120_)
   L-proline_C5H9NO2 [mitochondrion] ⇌ L-proline_C5H9NO2 [cytoplasm]

104. General amino-acid permease GAP1 (GAP1_20)
   H(+) [extracellular] + L-lysine_C6H14N2O2 [extracellular] ⇌ L-lysine_C6H14N2O2 [cytoplasm]
   Genes: GAP1 [YKR039W] or LYP1 [YNL268W]

105. GTP/GDP translocase, mitochondrial (electroneutral) (GGC1)
   GDP_C10H15N5O11P2 [mitochondrion] + GTP_C10H16N5O14P3 [cytoplasm] → GTP_C10H16N5O14P3 [mitochondrion] + H(+) [mitochondrion] + GDP_C10H15N5O11P2 [cytoplasm]
   Genes: GGC1 [YDL198C]

106. Glycerophosphoinositol plasma membrane permease (GIT1_1)
   glycerophosphatidylcholine [extracellular] ⇌ glycerophosphatidylcholine [cytoplasm]
   Genes: GIT1 [YCR098C]

107. Glycerophosphoinositol plasma membrane permease (GIT1_2)
   glycerophosphatidyl-D-myo-inositol [extracellular] ⇌ glycerophosphatidyl-D-myo-inositol [cytoplasm]
   Genes: GIT1 [YCR098C]

108. glycerol transport via symport (GUP1)
   H(+) [extracellular] + glycerol_C3H8O3 [extracellular] → glycerol_C3H8O3 [cytoplasm]
   Genes: GUP1 [YGL084C] or GUP2 [YPL189W]

109. Protoporphyrinogen oxidase (HEM14)
   protoporphyrinogen_C34H40N4O4 [mitochondrion] + oxygen [cytoplasm] → protoporphyrin_C34H34N4O4 [mitochondrion]
   Genes: HEM14 [YER014W]

110. Choline transport protein (HNM1)
   H(+) [extracellular] + choline_C5H14NO [extracellular] → choline_C5H14NO [cytoplasm]
   Genes: HNM1 [YGL077C]

111. Low-affinity glucose transporter HXT1 (HXT1_2)
   D-fructose_C6H12O6 [extracellular] → D-fructose_C6H12O6 [cytoplasm]
   Genes: HXT15 [YDL245C] or HXT7 [YDR342C] or HXT6 [YDR343C] or HXT3 [YDR345C] or HXT13 [YEL069C] or HXT10 [YFL011W] or HXT4 [YHR092C] or HXT1 [YHR094C] or HXT5 [YHR096C] or HXT8 [YJL214W] or HXT9 [YJL219W] or HXT16 [YJR158W] or HXT2 [YMR011W] or HXT17 [YNR072W] or HXT11 [YOL156W]

112. Low-affinity glucose transporter HXT1 (HXT1_3)
   alpha-D-mannose_C6H12O6 [extracellular] → alpha-D-mannose_C6H12O6 [cytoplasm]
   Genes: HXT15 [YDL245C] or HXT7 [YDR342C] or HXT6 [YDR343C] or HXT3 [YDR345C] or HXT13 [YEL069C] or HXT10 [YFL011W] or HXT4 [YHR092C] or HXT1 [YHR094C] or HXT5 [YHR096C] or HXT8 [YJL214W] or HXT9 [YJL219W] or HXT16 [YJR158W] or HXT2 [YMR011W] or HXT17 [YNR072W] or HXT11 [YOL156W]

113. Myo-inositol transporter 1 (ITR1)
   myo-inositol_C6H12O6 [extracellular] + H(+) [extracellular] → myo-inositol_C6H12O6 [cytoplasm]
   Genes: ITR1 [YDR497C] or ITR2 [YOL103W]

114. Carboxylic acid transporter protein homolog (JEN1_1)
   (R)-lactate_C3H6O3 [extracellular] + H(+) [extracellular] ⇌ (R)-lactate_C3H6O3 [cytoplasm]
   Genes: JEN1 [YKL217W]

115. Transport of (R)-lactate, mitochondrial (U132_)
   (R)-lactate_C3H6O3 [cytoplasm] ⇌ (R)-lactate_C3H6O3 [mitochondrion] + H(+) [mitochondrion]

116. Carboxylic acid transporter protein homolog (JEN1_2)
   pyruvate_C3H4O3 [extracellular] + H(+) [extracellular] ⇌ pyruvate_C3H4O3 [cytoplasm]
   Genes: JEN1 [YKL217W]

117. D-lactate/pyruvate antiport, mitochondrial (r373)
   pyruvate_C3H4O3 [mitochondrion] + D-lactate_C3H6O3 [cytoplasm] ⇌ D-lactate_C3H6O3 [mitochondrion] + pyruvate_C3H4O3 [cytoplasm]